One subsystem of AAA028A23Balanced (celawson87/reverseEcology), a genome-scale metabolic model of an organism or community that the file does not name: 18 reactions and 3 genes.

1. aminopeptidase
   H2O + ala-L-Thr-L ⇌ L-Threonine + L-Alanine  (cytoplasm)
   Genes: kb|g.236164.CDS.507 or kb|g.236164.CDS.216 or kb|g.236164.CDS.310

2. aminopeptidase
   H2O + ala-L-glu-L ⇌ L-Alanine + L-Glutamate  (cytoplasm)
   Genes: kb|g.236164.CDS.507 or kb|g.236164.CDS.216 or kb|g.236164.CDS.310

3. aminopeptidase
   H2O + gly-glu-L ⇌ Glycine + L-Glutamate  (cytoplasm)
   Genes: kb|g.236164.CDS.507 or kb|g.236164.CDS.216 or kb|g.236164.CDS.310

4. aminopeptidase, EC 3.4.13.18
   H2O + gly-asp-L ⇌ Glycine + L-Aspartate  (cytoplasm)
   Genes: kb|g.236164.CDS.507 or kb|g.236164.CDS.216 or kb|g.236164.CDS.310

5. Gly-Cys aminopeptidase, EC 3.4.11.2
   H2O + Gly-Cys ⇌ Glycine + L-Cysteine  (cytoplasm)
   Genes: kb|g.236164.CDS.507 or kb|g.236164.CDS.216 or kb|g.236164.CDS.310

6. aminopeptidase
   H2O + gly-asn-L ⇌ Glycine + L-Asparagine  (cytoplasm)
   Genes: kb|g.236164.CDS.507 or kb|g.236164.CDS.216 or kb|g.236164.CDS.310

7. Gly-Leu aminopeptidase, EC 3.4.11.2
   H2O + Gly-Leu ⇌ Glycine + L-Leucine  (cytoplasm)
   Genes: kb|g.236164.CDS.507 or kb|g.236164.CDS.216 or kb|g.236164.CDS.310

8. aminopeptidase, EC 3.4.13.18
   H2O + L-alanylglycine ⇌ Glycine + L-Alanine  (cytoplasm)
   Genes: kb|g.236164.CDS.507 or kb|g.236164.CDS.216 or kb|g.236164.CDS.310

9. membrane alanyl aminopeptidase, EC 3.4.11.2, 3.4.11.1, 3.4.11.23, 3.4.13.3
   H2O + Cys-Gly ⇌ Glycine + L-Cysteine  (cytoplasm)
   Genes: kb|g.236164.CDS.507 or kb|g.236164.CDS.216 or kb|g.236164.CDS.310

10. aminopeptidase, EC 3.4.13.18
   H2O + Gly-Gln ⇌ Glycine + L-Glutamine  (cytoplasm)
   Genes: kb|g.236164.CDS.507 or kb|g.236164.CDS.216 or kb|g.236164.CDS.310

11. Gly-Phe aminopeptidase, EC 3.4.11.2
   H2O + Gly-Phe ⇌ Glycine + L-Phenylalanine  (cytoplasm)
   Genes: kb|g.236164.CDS.507 or kb|g.236164.CDS.216 or kb|g.236164.CDS.310

12. Gly-Try aminopeptidase, EC 3.4.11.2
   H2O + Gly-Tyr ⇌ Glycine + L-Tyrosine  (cytoplasm)
   Genes: kb|g.236164.CDS.507 or kb|g.236164.CDS.216 or kb|g.236164.CDS.310

13. aminopeptidase, EC 3.4.13.18
   H2O + Gly-Met ⇌ Glycine + L-Methionine  (cytoplasm)
   Genes: kb|g.236164.CDS.507 or kb|g.236164.CDS.216 or kb|g.236164.CDS.310

14. aminopeptidase, EC 3.4.13.18
   H2O + Ala-Gln ⇌ L-Alanine + L-Glutamine  (cytoplasm)
   Genes: kb|g.236164.CDS.507 or kb|g.236164.CDS.216 or kb|g.236164.CDS.310

15. aminopeptidase, EC 3.4.13.18
   H2O + ala-L-asp-L ⇌ L-Alanine + L-Aspartate  (cytoplasm)
   Genes: kb|g.236164.CDS.507 or kb|g.236164.CDS.216 or kb|g.236164.CDS.310

16. aminopeptidase, EC 3.4.13.18
   H2O + Ala-His ⇌ L-Alanine + L-Histidine  (cytoplasm)
   Genes: kb|g.236164.CDS.507 or kb|g.236164.CDS.216 or kb|g.236164.CDS.310

17. aminopeptidase
   H2O + gly-pro-L → Glycine + H+ + L-Proline  (cytoplasm)
   Genes: kb|g.236164.CDS.507 or kb|g.236164.CDS.216 or kb|g.236164.CDS.310

18. aminopeptidase, EC 3.4.13.18
   H2O + Ala-Leu → L-Alanine + L-Leucine  (cytoplasm)
   Genes: kb|g.236164.CDS.507 or kb|g.236164.CDS.216 or kb|g.236164.CDS.310

Genes: kb|g.236164.CDS.507, kb|g.236164.CDS.216, kb|g.236164.CDS.310

Subsystem: Recycling of Peptidoglycan Amino Acids|Protein degradation